filtered-Reactions.tbl (DriesClose/Validation-PaRMMoSaHN): pentose phosphate pathway (non-oxidative branch) II
Organism: an organism or community that the file does not name
17 reactions and 7 genes.

1. diphosphate:D-fructose-6-phosphate 1-phosphotransferase, EC 2.7.1.90
   PPi + D-fructose-6-phosphate → Phosphate + H+ + D-fructose-1,6-bisphosphate  (cytosol)
   Genes: HFBJIN_03185

2. D-fructose-1,6-bisphosphate D-glyceraldehyde-3-phosphate-lyase (glycerone-phosphate-forming), EC 4.1.2.13, 4.1.2.7
   D-fructose-1,6-bisphosphate ⇌ Glycerone-phosphate + Glyceraldehyde3-phosphate  (cytosol)
   Genes: HFBJIN_09820

3. Sedoheptulose 1,7-bisphosphate D-glyceraldehyde-3-phosphate-lyase, EC 4.1.2.13, 4.1.2.7
   Sedoheptulose 1,7-bisphosphate ⇌ Glycerone-phosphate + D-Erythrose4-phosphate  (cytosol)
   Genes: HFBJIN_09820

4. D-Fructose 1-phosphate D-glyceraldehyde-3-phosphate-lyase, EC 4.1.2.13, 4.1.2.7
   D-fructose-1-phosphate ⇌ Glycerone-phosphate + D-Glyceraldehyde  (cytosol)
   Genes: HFBJIN_09820

5. beta-D-fructose-1,6-bisphosphate D-glyceraldehyde-3-phosphate-lyase (glycerone-phosphate-forming), EC 4.1.2.13, 4.1.2.7
   1,6-di-O-phosphonato-beta-D-fructofuranose ⇌ Glycerone-phosphate + Glyceraldehyde3-phosphate  (cytosol)
   Genes: HFBJIN_09820

6. D-Fructose 6-phosphate:D-glyceraldehyde-3-phosphate glycolaldehyde transferase, EC 2.2.1.1
   D-fructose-6-phosphate + Glyceraldehyde3-phosphate ⇌ D-Xylulose5-phosphate + D-Erythrose4-phosphate  (cytosol)
   Genes: HFBJIN_12430 or HFBJIN_22695 or HFBJIN_23575

7. D-Ribulose-5-phosphate 3-epimerase, EC 5.1.3.1
   D-Ribulose5-phosphate ⇌ D-Xylulose5-phosphate  (cytosol)
   Genes: HFBJIN_03000 or HFBJIN_06495

8. Sedoheptulose-7-phosphate:D-glyceraldehyde-3-phosphate glycolaldehyde transferase, EC 2.2.1.1
   Glyceraldehyde3-phosphate + Sedoheptulose7-phosphate ⇌ ribose-5-phosphate + D-Xylulose5-phosphate  (cytosol)
   Genes: HFBJIN_12430 or HFBJIN_22695 or HFBJIN_23575

9. sedoheptulose-7-phosphate:D-glyceraldehyde-3-phosphate glycolaldehydetransferase, EC 2.2.1.1
   ribose-5-phosphate + Aminofructose 6-phosphate ⇌ Sedoheptulose7-phosphate + Iminoerythrose 4-phosphate  (cytosol)
   Genes: HFBJIN_12430 or HFBJIN_22695 or HFBJIN_23575

10. D-Sedoheptulose-7-phosphate:thiamin diphosphate glycolaldehydetransferase, EC 2.2.1.1
   TPP + Sedoheptulose7-phosphate ⇌ ribose-5-phosphate + 2-(1,2-Dihydroxyethyl)-TPP  (cytosol)
   Genes: HFBJIN_12430 or HFBJIN_22695 or HFBJIN_23575

11. D-xylulose-5-phosphate:thiamin diphosphate glycolaldehydetransferase, EC 2.2.1.1
   TPP + D-Xylulose5-phosphate ⇌ Glyceraldehyde3-phosphate + 2-(1,2-Dihydroxyethyl)-TPP  (cytosol)
   Genes: HFBJIN_12430 or HFBJIN_22695 or HFBJIN_23575

12. Sedoheptulose-7-phosphate:D-glyceraldehyde-3-phosphate glycolaldehyde transferase, EC 2.2.1.1
   Glyceraldehyde3-phosphate + Sedoheptulose7-phosphate ⇌ D-Xylulose5-phosphate + alpha-D-Ribose 5-phosphate  (cytosol)
   Genes: HFBJIN_12430 or HFBJIN_22695 or HFBJIN_23575

13. beta-D-Fructose 6-phosphate:D-glyceraldehyde-3-phosphate glycolaldehyde transferase, EC 2.2.1.1
   Glyceraldehyde3-phosphate + 6-O-phosphonato-beta-D-fructofuranose ⇌ D-Xylulose5-phosphate + D-Erythrose4-phosphate  (cytosol)
   Genes: HFBJIN_12430 or HFBJIN_22695 or HFBJIN_23575

14. sedoheptulose-7-phosphate:D-glyceraldehyde-3-phosphate glycolaldehydetransferase, EC 2.2.1.1
   Aminofructose 6-phosphate + alpha-D-Ribose 5-phosphate ⇌ Sedoheptulose7-phosphate + Iminoerythrose 4-phosphate  (cytosol)
   Genes: HFBJIN_12430 or HFBJIN_22695 or HFBJIN_23575

15. D-Sedoheptulose-7-phosphate:thiamin diphosphate glycolaldehydetransferase, EC 2.2.1.1
   TPP + Sedoheptulose7-phosphate ⇌ 2-(1,2-Dihydroxyethyl)-TPP + alpha-D-Ribose 5-phosphate  (cytosol)
   Genes: HFBJIN_12430 or HFBJIN_22695 or HFBJIN_23575

16. diphosphate:beta-D-fructose-6-phosphate 1-phosphotransferase, EC 2.7.1.90
   PPi + 6-O-phosphonato-beta-D-fructofuranose → Phosphate + H+ + 1,6-di-O-phosphonato-beta-D-fructofuranose  (cytosol)
   Genes: HFBJIN_03185

17. Ribulose Phosphate 3 Epimerase, EC 5.1.3.1
   L-ribulose-5-phosphate ⇌ L-Xylulose 5-phosphate  (cytosol)
   Genes: HFBJIN_03000 or HFBJIN_06495

Genes: HFBJIN_03185, HFBJIN_12430, HFBJIN_22695, HFBJIN_23575, HFBJIN_09820, HFBJIN_03000, HFBJIN_06495